# Taurine and hypotaurine metabolism - Buchnera aphidicola Tuc7 (Acyrthosiphon pisum)
KEGG pathway bau00430
Organism: Buchnera aphidicola Tuc7 (Acyrthosiphon pisum) (Prokaryotes > Bacteria > Enterobacteria > Buchnera)
Projected from a reference pathway through KEGG orthologs, so not all of it need apply to this organism.
Class: Metabolism > Metabolism of other amino acids

Phosphate acetyltransferase-acetate kinase pathway, acetyl-CoA => acetate (module M00579, complete in this genome):
1. Acetyl-CoA <=> Acetyl phosphate. Acetyl-CoA + Orthophosphate <=> CoA + Acetyl phosphate (R00230, EC 2.3.1.8). Catalysed by phosphate acetyltransferase: pta (BUAPTUC7_174).
2. Acetyl phosphate <=> Acetate. ATP + Acetate <=> ADP + Acetyl phosphate (R00315, EC 2.7.2.1). Catalysed by acetate kinase: ackA (BUAPTUC7_173).

Compounds on the reference map, across all species:
Pyruvate; Acetyl-CoA; L-Glutamate; 2-Oxoglutarate; Acetate; L-Alanine; Sulfite; L-Cysteine; Acetyl phosphate; Taurine; L-Cysteate; Hypotaurine; Sulfoacetaldehyde; 3-Sulfino-L-alanine; Cysteamine; Taurocyamine; N-Phosphotaurocyamine; Taurocholate; 2-Hydroxyethanesulfonate; 5-L-Glutamyl-taurine; Aminoacetaldehyde; Sulfoacetate

Modules complete in this genome:
Phosphate acetyltransferase-acetate kinase pathway, acetyl-CoA => acetate (M00579)
